TCA Cycle in Bacteroides thetaiotaomicron VPI-5482
Subsystem of Model Exported from COBRA Toolbox (danielriosgarza/hungerGamesModel), a genome-scale metabolic model of Bacteroides thetaiotaomicron VPI-5482. It holds 19 reactions and 18 genes.

- pyruvate + ATP(4-) + Bicarbonate => H+ + phosphate + ADP + Oxaloacetate in the cytoplasm. pyruvate carboxylase (EC 6.4.1.1), encoded by BT_1196.
- H2O + Acetyl-CoA + Oxaloacetate => H+ + CoA + Citrate in the cytoplasm. citrate synthase (EC 2.3.3.1), encoded by BT_2070.
- Citrate <=> H2O + cis-Aconitate in the cytoplasm. aconitase (half-reaction A, Citrate hydro-lyase) (EC 4.2.1.3), encoded by BT_2072.
- H2O + cis-Aconitate <=> Isocitrate in the cytoplasm. aconitase (half-reaction B, Isocitrate hydro-lyase) (EC 4.2.1.3), encoded by BT_2072.
- NADP+ + Isocitrate <=> 2-Oxoglutarate + NADPH + CO2 in the cytoplasm. isocitrate dehydrogenase (NADP) (EC 1.1.1.42), encoded by BT_2071.
- CO2 + Reduced ferredoxin + Succinyl-CoA <=> H+ + 2-Oxoglutarate + CoA + Oxidized ferredoxin in the cytoplasm. 2-oxoglutarate synthase (rev) (EC 1.2.7.3), encoded by (BT_0329 and BT_0330 and BT_0331 and BT_0333) or (BT_2836 and BT_2837).
- 2-Oxoglutarate + CoA + 2 ferredoxin (oxidized) 2[4Fe-4S] <=> H+ + CO2 + Succinyl-CoA + 2 ferredoxin (reduced) 2[4Fe-4S] in the cytoplasm. 2-oxoglutarate synthase (reversible) (EC 1.2.7.3), encoded by (BT_0329 and BT_0330 and BT_0331 and BT_0333) or (BT_2836 and BT_2837).
- CoA + ATP(4-) + Succinate <=> phosphate + ADP + Succinyl-CoA in the cytoplasm. succinyl-CoA synthetase (ADP-forming) (EC 6.2.1.5), encoded by BT_0787 and BT_0788.
- NAD+ + L-Malate <=> H+ + NADH + Oxaloacetate in the cytoplasm. malate dehydrogenase (EC 1.1.1.37), encoded by BT_2510 or BT_3911.
- ATP(4-) + Oxaloacetate <=> CO2 + ADP + Phosphoenolpyruvate in the cytoplasm. phosphoenolpyruvate carboxykinase (EC 4.1.1.49), encoded by BT_2790.
- Fumarate + Menaquinol 10 => Succinate + Menaquinone 10 in the cytoplasm. fumarate reductase, encoded by BT_3054 and BT_3055.
- Succinate + FAD <=> Fumarate + FADH2 in the cytoplasm. succinate dehydrogenase (EC 1.3.99.1), encoded by BT_3054 and BT_3055.
- Fumarate + Menaquinol 11 => Succinate + Menaquinone 11 in the cytoplasm. fumarate reductase, encoded by BT_3054 and BT_3055.
- Succinate + Ubiquinone-8 => Fumarate + Ubiquinol-8 in the cytoplasm. succinate dehydrogenase (irreversible) (EC 1.3.99.1), encoded by BT_3054 and BT_3055.
- Fumarate + Menaquinol 8 => Menaquinone 8 + Succinate in the cytoplasm. fumarate reductase (EC 1.3.99.1), encoded by BT_3054 and BT_3055.
- Fumarate + 2-Demethylmenaquinol 8 => 2-Demethylmenaquinone 8 + Succinate in the cytoplasm. fumarate reductase (EC 1.3.99.1), encoded by BT_3054 and BT_3055.
- Fumarate + Menaquinol 7 => Succinate + Menaquinone 7 in the cytoplasm. fumarate reductase, encoded by BT_3054 and BT_3055.
- Fumarate + Menaquinol 9 => Succinate + Menaquinone 9 in the cytoplasm. fumarate reductase, encoded by BT_3054 and BT_3055.
- H2O + Fumarate <=> L-Malate in the cytoplasm. fumarase (EC 4.2.1.2), encoded by BT_2256.